# De Novo Triacylglycerol Biosynthesis TG(24:1(15Z)/20:0/24:1(15Z)) (SMP0023829, PW024704)

Organism: Homo sapiens
Category: Metabolic

## Steps
1. NADH + Dihydroxyacetone phosphate + Hydrogen Ion => NAD + Glycerol 3-phosphate; catalyst: Glycerol-3-phosphate dehydrogenase [NAD(+)], cytoplasmic (GPD1)
2. Nervonoyl-CoA + Glycerol 3-phosphate => Coenzyme A + LPA(24:1(15Z)/0:0); catalyst: Glycerol-3-phosphate acyltransferase 1, mitochondrial (GPAM)
3. Eicosanoyl-CoA + LPA(24:1(15Z)/0:0) => Coenzyme A + PA(24:1(15Z)/20:0); catalyst: 1-acyl-sn-glycerol-3-phosphate acyltransferase alpha (AGPAT1)
4. PA(24:1(15Z)/20:0) + Water => DG(24:1(15Z)/20:0/0:0) + Phosphate; catalyst: Phosphatidate phosphatase LPIN1 (LPIN1)
5. DG(24:1(15Z)/20:0/0:0) + Nervonoyl-CoA => Coenzyme A + TG(24:1(15Z)/20:0/24:1(15Z)); catalyst: Diacylglycerol O-acyltransferase 1 (DGAT1)

## Linked pathways
Glycolysis via Dihydroxyacetone phosphate

## Proteins
Glycerol-3-phosphate acyltransferase 1, mitochondrial (GPAM, Q9HCL2); Glycerol-3-phosphate dehydrogenase [NAD(+)], cytoplasmic (GPD1, P21695); 1-acyl-sn-glycerol-3-phosphate acyltransferase alpha (AGPAT1, Q99943); Diacylglycerol O-acyltransferase 1 (DGAT1, O75907); Phosphatidate phosphatase LPIN1 (LPIN1, Q14693)

## Metabolites
Coenzyme A; DG(24:1(15Z)/20:0/0:0); Dihydroxyacetone phosphate; Eicosanoyl-CoA; Glycerol 3-phosphate; Hydrogen Ion; LPA(24:1(15Z)/0:0); NAD; NADH; Nervonoyl-CoA; PA(24:1(15Z)/20:0); Phosphate; TG(24:1(15Z)/20:0/24:1(15Z)); Water

## Summary
A triglyceride (TG, triacylglycerol, TAG, or triacylglyceride) is an ester derived from glycerol and three fatty acids. Triglycerides are the main constituents of body fat in humans and other animals, as well as vegetable fat. They are also present in the blood to enable the bidirectional transference of adipose fat and blood glucose from the liver, and are a major component of human skin oils. (Wikipedia) De novo biosynthesis of triglycerides is also known as the phosphatidic acid pathway, and it is mainly associated with the liver and adipose tissue. All membrane-localized enzymes are coloured dark green in the image. First, dihydroxyacetone phosphate (or glycerone phosphate) from glycolysis is used by the cytosolic enzyme glycerol-3-phosphate dehydrogenase [NAD(+)] to synthesize sn-glycerol 3-phosphate. Second, the mitochondrial outer membrane enzyme glycerol-3-phosphate acyltransferase esterifies an acyl-group to the sn-1 position of sn-glycerol 3-phosphate to form 1-acyl-sn-glycerol 3-phosphate (lysophosphatidic acid or LPA). The next three steps are localized to the endoplasmic reticulum membrane. The enzyme 1-acyl-sn-glycerol-3-phosphate acyltransferase converts LPA into phosphatidic acid (1,2-diacyl-sn-glycerol 3-phosphate) by esterifying an acyl-group to the sn-2 position of the glycerol backbone. Next, magnesium-dependent phosphatidate phosphatase catalyzes the conversion of phosphatidic acid into diacylglycerol. Last, the enzyme diacylglycerol O-acyltransferase synthesizes triacylglycerol from diacylglycerol and a fatty acyl-CoA.

## References
PMID 18238778, PMID 21873652, PMID 16214399, PMID 8944226, PMID 24549054, PMID 7772607, PMID 14702039, PMID 17974005